821.4651 (emmamglass/PATHGENN): Valine, leucine and isoleucine degradation
Organism: Phocaeicola vulgatus
11 reactions and 9 genes.
The model file names no subsystems; reactions are grouped by the subsystem or pathway that their identifiers have in BiGG, VMH, KEGG or MetaCyc, so a group may be only a fragment of its pathway.
The model names genes by KEGG entries, such as bvu:BVU_0310. These are probably homologs, not this organism's own genes.

1. (R)-Methylmalonyl-Coa Coa-Carbonylmutase, EC 5.4.99.2
   L-methylmalonyl-CoA <=> Succinyl-CoA  (cytosol)
   Genes: bvu:BVU_0310 or bvu:BVU_0309

2. Isovaleryl-Coa Dehydrogenase, EC 1.3.8.4, 1.3.99.10, 1.3.99.3
   Isovaleryl-CoA + FAD <=> Dimethylacryloyl-CoA + FADH2  (cytosol)
   Genes: laj:A0128_11770

3. Propionyl-Coa Carboxylase, EC 6.4.1.3
   ATP + Propionyl-CoA + H2CO3 => D-methylmalonyl-CoA + ADP + Phosphate + H+  (cytosol)
   Genes: bvu:BVU_3102 or caby:Cabys_1887

4. Methylmalonyl-Coa Epimerase, EC 5.1.99.1
   L-methylmalonyl-CoA <=> D-methylmalonyl-CoA  (cytosol)
   Genes: bvu:BVU_2492

5. Valine Transaminase, EC 2.6.1.42, 2.6.1.6
   L-Valine + 2-Oxoglutarate <=> L-Glutamate + 3-Methyl-2-oxobutanoate  (cytosol)
   Genes: bvu:BVU_0269

6. Isoleucine Transaminase, EC 2.6.1.42
   L-Isoleucine + 2-Oxoglutarate <=> L-Glutamate + 3MOP  (cytosol)
   Genes: bvu:BVU_0269

7. BRANCHED-CHAINAMINOTRANSFERLEU-RXN, EC 2.6.1.42, 2.6.1.6, 2.6.1.67
   L-Leucine + 2-Oxoglutarate <=> L-Glutamate + 4MOP  (cytosol)
   Genes: bvu:BVU_0269

8. 3-methyl-2-oxobutanoate dehydrogenase, 4-Methyl-2-oxopentanoate transforming, EC 1.2.4.4
   4MOP + TPP + H+ <=> 3-Methyl-1-hydroxybutyl-TPP + CO2  (cytosol)
   Genes: sta:STHERM_c19760 or vbs:EGM51_15505

9. 3-methyl-2-oxobutanoate dehydrogenase, 3-Methyl-2-oxopentanoate transforming, EC 1.2.4.4
   3MOP + TPP + H+ <=> 2-Methyl-1-hydroxybutyl-TPP + CO2  (cytosol)
   Genes: sta:STHERM_c19760 or vbs:EGM51_15505

10. 3-methyl-2-oxobutanoate dehydrogenase, EC 1.2.4.4
   TPP + H+ + 3-Methyl-2-oxobutanoate <=> CO2 + 2-Methyl-1-hydroxypropyl-TPP  (cytosol)
   Genes: sta:STHERM_c19760 or vbs:EGM51_15505

11. 3-methyl-2-oxobutanoate dehydrogenase, 2-Methyl-1-hydroxypropyl-ThPP transforming, EC 1.2.4.4
   2-Methyl-1-hydroxypropyl-TPP + Lipoamide <=> TPP + S-(2-Methylpropionyl)-dihydrolipoamide  (cytosol)
   Genes: sta:STHERM_c19760 or vbs:EGM51_15505

Genes: sta:STHERM_c19760, vbs:EGM51_15505, bvu:BVU_0310, bvu:BVU_0309, laj:A0128_11770, bvu:BVU_3102, caby:Cabys_1887, bvu:BVU_2492, bvu:BVU_0269